De Novo Triacylglycerol Biosynthesis TG(15:0/18:3(6Z,9Z,12Z)/18:3(6Z,9Z,12Z)) (SMP0064912, PW065922)

Organism: Mus musculus
Category: Metabolic

Summary:
A triglyceride (TG, triacylglycerol, TAG, or triacylglyceride) is an ester derived from glycerol and three fatty acids. Triglycerides are the main constituents of body fat in humans and other animals, as well as vegetable fat. They are also present in the blood to enable the bidirectional transference of adipose fat and blood glucose from the liver, and are a major component of human skin oils (Wikipedia). De novo biosynthesis of triglycerides is also known as the phosphatidic acid pathway, and it is mainly associated with the liver and adipose tissue. All membrane-localized enzymes are coloured dark green in the image. First, dihydroxyacetone phosphate (or glycerone phosphate) from glycolysis is used by the cytosolic enzyme glycerol-3-phosphate dehydrogenase [NAD(+)] to synthesize sn-glycerol 3-phosphate. Second, the mitochondrial outer membrane enzyme glycerol-3-phosphate acyltransferase esterifies an acyl-group to the sn-1 position of sn-glycerol 3-phosphate to form 1-acyl-sn-glycerol 3-phosphate (lysophosphatidic acid or LPA). The next three steps are localized to the endoplasmic reticulum membrane. The enzyme 1-acyl-sn-glycerol-3-phosphate acyltransferase converts LPA into phosphatidic acid (1,2-diacyl-sn-glycerol 3-phosphate) by esterifying an acyl-group to the sn-2 position of the glycerol backbone. Next, magnesium-dependent phosphatidate phosphatase catalyzes the conversion of phosphatidic acid into diacylglycerol. Last, the enzyme diacylglycerol O-acyltransferase synthesizes triacylglycerol from diacylglycerol and a fatty acyl-CoA.

Reactions:
1. NADH + Dihydroxyacetone phosphate + Hydrogen Ion => NAD + Glycerol 3-phosphate; catalysed by Glycerol-3-phosphate dehydrogenase [NAD(+)], cytoplasmic (Gpd1)
2. Pentadecanoyl-CoA + Glycerol 3-phosphate => Coenzyme A + LPA(15:0/0:0); catalysed by Glycerol-3-phosphate acyltransferase 1, mitochondrial (Gpam)
3. Transport: LPA(15:0/0:0) [Mitochondrial Outer Membrane] => LPA(15:0/0:0) [Endoplasmic Reticulum Membrane]
4. LPA(15:0/0:0) + gamma-Linolenoyl-CoA => Coenzyme A + PA(15:0/18:3(6Z,9Z,12Z)); catalysed by 1-acyl-sn-glycerol-3-phosphate acyltransferase beta (Agpat2)
5. PA(15:0/18:3(6Z,9Z,12Z)) + Water => DG(15:0/18:3(6Z,9Z,12Z)/0:0) + Phosphate; catalysed by Phosphatidate phosphatase LPIN1 (Lpin1)
6. DG(15:0/18:3(6Z,9Z,12Z)/0:0) + gamma-Linolenoyl-CoA => Coenzyme A + TG(15:0/18:3(6Z,9Z,12Z)/18:3(6Z,9Z,12Z)); catalysed by Diacylglycerol O-acyltransferase 1 (Dgat1)

Linked pathways:
Glycolysis via Dihydroxyacetone phosphate

Proteins:
Diacylglycerol O-acyltransferase 1 (Dgat1, Q9Z2A7); Glycerol-3-phosphate acyltransferase 1, mitochondrial (Gpam, Q61586); Phosphatidate phosphatase LPIN1 (Lpin1, Q91ZP3); 1-acyl-sn-glycerol-3-phosphate acyltransferase beta (Agpat2, Q8K3K7); Glycerol-3-phosphate dehydrogenase [NAD(+)], cytoplasmic (Gpd1, P13707)

Metabolites:
Coenzyme A; DG(15:0/18:3(6Z,9Z,12Z)/0:0); Dihydroxyacetone phosphate; Glycerol 3-phosphate; Hydrogen Ion; LPA(15:0/0:0); NAD; NADH; PA(15:0/18:3(6Z,9Z,12Z)); Pentadecanoyl-CoA; Phosphate; TG(15:0/18:3(6Z,9Z,12Z)/18:3(6Z,9Z,12Z)); Water; gamma-Linolenoyl-CoA